Pyruvate metabolism in Haemophilus influenzae Rd KW20
Subsystem of No description (dengxiao01/model_contorl), a genome-scale metabolic model of Haemophilus influenzae Rd KW20. It holds 5 reactions and 5 genes.
The model file names no subsystems; reactions are grouped by the subsystem or pathway that their identifiers have in BiGG, VMH, KEGG or MetaCyc, so a group may be only a fragment of its pathway.

reaction | equation | compartment | EC | gene rule | PMID
mnxr100355 | (R)-S-lactoylglutathione <-> methylglyoxal + glutathione | generic compartment 1 | 4.4.1.5 | gloA;HI_0323 | -
mnxr188637 | acetyl-CoA + formate <-> pyruvate + CoA | generic compartment 1 | 2.3.1.54 | pflB;pfl;HI_0180 | -
mnxr102097 | CO2 + pyruvate <-> H(+) + oxaloacetate | generic compartment 1 | 1.1.1.38, 1.1.1.40, 4.1.1.112, 4.1.1.3, 4.1.1.32, 4.1.2.52, 4.1.3.16, 4.1.3.17, 4.1.3.39, 4.4.1.1 | maeB;HI_1245 | -
mnxr188714 | acetyl-CoA + phosphate <-> acetyl phosphate + CoA | generic compartment 1 | 2.3.1.19, 2.3.1.8 | pta;HI_1203 | -
mnxr95269 | acetate + ATP <-> acetyl phosphate + ADP | generic compartment 1 | 2.7.2.1, 2.7.2.15, 2.7.2.2 | ackA;HI_1204 | -